BF (cumbof/muODE): pyrimidine ribonucleosides salvage III
Organism: an organism or community that the file does not name
3 reactions and 1 gene.

1. Uridine ribohydrolase, EC 3.2.2.3
   H2O + Uridine <=> Uracil + D-Ribose  (cytosol)
   Genes: CR626927_1_1122

2. Uridine ribohydrolase, EC 3.2.2.3
   H2O + Uridine <=> Uracil + beta-D-Ribofuranose  (cytosol)
   Genes: CR626927_1_1122

3. Cytidine ribohydrolase, EC 3.2.2.3
   H2O + Cytidine <=> D-Ribose + Cytosine  (cytosol)
   Genes: CR626927_1_1122